Vitamin B6 metabolism in Escherichia coli O55:H7 (strain CB9615 / EPEC)
Subsystem of Path2Models BMID000000141522, a genome-scale metabolic model of Escherichia coli O55:H7 (strain CB9615 / EPEC). It holds 18 reactions and 16 genes.
The model assigns no subsystems; reactions are grouped by the KEGG pathway of their KEGG reaction, so a group may be only a fragment of its pathway. Arrows are two-way because the pipeline did not curate directions.

1. Pyridoxamine-5'-phosphate:oxygen oxidoreductase (deaminating) (MNXR4532_i), EC 1.4.3.5
   H2O + pyridoxamine 5'-phosphate(1-) + dioxygen ⇌ NH4(+) + pyridoxal 5'-phosphate + hydrogen peroxide  (intracellular)
   Genes: G2583_2033 or MetaCyc_GI1N_2032_MONOMER

2. Pyridoxamine:oxygen oxidoreductase (deaminating) (MNXR14875_i), EC 1.4.3.5
   H2O + dioxygen + pyridoxaminium(1+) ⇌ NH4(+) + hydrogen peroxide + pyridoxal  (intracellular)
   Genes: G2583_2033

3. ATP:pyridoxal 5'-phosphotransferase (MNXR4538_i), EC 2.7.1.35
   H(+) + pyridoxal 5'-phosphate + ADP ⇌ ATP + pyridoxal  (intracellular)
   Genes: G2583_2031 or G2583_2950 or MetaCyc_GI1N_2951_MONOMER

4. Pyridoxine:oxygen oxidoreductase (deaminating) (MNXR4540_i), EC 1.1.3.12, 1.4.3.5
   dioxygen + pyridoxine ⇌ hydrogen peroxide + pyridoxal  (intracellular)
   Genes: G2583_2033

5. Pyridoxine:NADP+ 4-oxidoreductase (MNXR6914_i), EC 1.1.1.65
   H(+) + pyridoxal + NADPH ⇌ pyridoxine + NADP(+)  (intracellular)
   Genes: G2583_2033

6. ATP:pyridoxine 5'-phosphotransferase (MNXR4539_i), EC 2.7.1.-, 2.7.1.35
   H(+) + pyridoxine 5'-phosphate(2-) + ADP ⇌ ATP + pyridoxine  (intracellular)
   Genes: G2583_2031 or G2583_2950 or MetaCyc_GI1N_2951_MONOMER

7. pyridoxine-5'-phosphate phosphohydrolase (MNXR4141_i), EC 3.1.3.74
   H2O + pyridoxine 5'-phosphate(2-) ⇌ pyridoxine + phosphate  (intracellular)
   Genes: G2583_2031 or G2583_2950

8. pyridoxal-5'-phosphate phosphohydrolase (MNXR4543_i), EC 3.1.3.74
   pyridoxal + phosphate ⇌ pyridoxal 5'-phosphate + H2O  (intracellular)
   Genes: G2583_2031 or G2583_2950

9. Pyridoxine 5-phosphate:oxygen oxidoreductase (MNXR4138_i), EC 1.4.3.5
   dioxygen + pyridoxine 5'-phosphate(2-) ⇌ pyridoxal 5'-phosphate + hydrogen peroxide  (intracellular)
   Genes: G2583_2033 or MetaCyc_GI1N_2032_MONOMER

10. ATP:pyridoxal 5'-phosphotransferase (MNXR4534_i), EC 2.7.1.35
   H(+) + pyridoxamine 5'-phosphate(1-) + ADP ⇌ ATP + pyridoxaminium(1+)  (intracellular)
   Genes: G2583_2031 or G2583_2950 or MetaCyc_GI1N_2030_MONOMER or MetaCyc_GI1N_2951_MONOMER

11. pyridoxamine-5'-phosphate phosphohydrolase (MNXR3064_i), EC 3.1.3.74
   H2O + pyridoxamine 5'-phosphate(1-) ⇌ pyridoxaminium(1+) + phosphate  (intracellular)
   Genes: G2583_2031 or G2583_2950

12. pyridoxine 5'-phosphate synthase (MNXR8716_i), EC 2.6.99.2
   H(+) + 2 H2O + pyridoxine 5'-phosphate(2-) + phosphate ⇌ 3-ammonio-2-oxopropyl phosphate(1-) + 1-deoxy-D-xylulose 5-phosphate(2-)  (intracellular)
   Genes: G2583_3145 or MetaCyc_GI1N_3146_MONOMER

13. R07406 (MNXR60406_i), EC 1.1.1.262
   2 H(+) + (2S)-2-amino-3-oxo-4-(phosphonatooxy)butanoate ⇌ 3-ammonio-2-oxopropyl phosphate(1-) + CO(2)  (intracellular)

14. O-Phospho-4-hydroxy-L-threonine phospho-lyase (adding water) (MNXR239_i), EC 4.2.3.1
   H2O + 4-(phosphonooxy)-L-threonine ⇌ 4-hydroxy-L-threonine + phosphate  (intracellular)
   Genes: G2583_0004

15. NAD-dependent threonine 4-phosphate dehydrogenase (MNXR56517_i), EC 1.1.1.262
   2 H(+) + NADH(2-) + (2S)-2-amino-3-oxo-4-(phosphonatooxy)butanoate ⇌ 4-(phosphonooxy)-L-threonine + NAD(+)  (intracellular)
   Genes: G2583_0056

16. 4-phospho-D-erythronate:NAD+ 2-oxidoreductase (MNXR4160_i), EC 1.1.1.290
   H(+) + NADH(2-) + (R)-3-hydroxy-2-oxo-4-(phosphonatoooxy)butanoate ⇌ 4-O-phosphonato-D-erythronate(3-) + NAD(+)  (intracellular)
   Genes: G2583_2857 or MetaCyc_GI1N_2858_MONOMER

17. D-erythrose 4-phosphate:NAD+ oxidoreductase (MNXR1822_i), EC 1.2.1.72
   H2O + D-erythrose 4-phosphate(2-) + NAD(+) ⇌ 2 H(+) + NADH(2-) + 4-O-phosphonato-D-erythronate(3-)  (intracellular)
   Genes: G2583_3581 or MetaCyc_GI1N_3584_MONOMER

18. O-Phospho-4-hydroxy-L-threonine:2-oxoglutarate aminotransferase (MNXR32039_i), EC 2.6.1.52
   2-oxoglutarate + 4-(phosphonooxy)-L-threonine ⇌ (R)-3-hydroxy-2-oxo-4-(phosphonatoooxy)butanoate + L-glutamate  (intracellular)
   Genes: G2583_1142 or MetaCyc_GI1N_1140_MONOMER

Genes: G2583_2033, MetaCyc_GI1N_2032_MONOMER, G2583_2031, G2583_2950, MetaCyc_GI1N_2030_MONOMER, MetaCyc_GI1N_2951_MONOMER, G2583_0004, G2583_0056, G2583_1142, MetaCyc_GI1N_1140_MONOMER, G2583_2857, MetaCyc_GI1N_2858_MONOMER, G2583_3581, MetaCyc_GI1N_3584_MONOMER, G2583_3145, MetaCyc_GI1N_3146_MONOMER